One subsystem of 1841133.4 (emmamglass/bacterialvaginosis_interactions), a genome-scale metabolic model of Gardnerella sp. 26-12: 4 reactions and 11 genes.
The model file names no subsystems; reactions are grouped by the subsystem or pathway that their identifiers have in BiGG, VMH, KEGG or MetaCyc, so a group may be only a fragment of its pathway.
The model names genes by KEGG entries, such as abq:ABAZ39_06030. These are probably homologs, not this organism's own genes.

1. ATP:selenate adenylyltransferase, EC 2.7.7.4
   Selenate + ATP <=> PPi + Adenylylselenate  (cytosol)
   Genes: abq:ABAZ39_06030 or pcay:FRD00_13355 or azt:TSH58p_03810 or rpe:RPE_1761 or pmob:HG718_01310

2. Hydrogen selenide:NADP+ oxidoreductase, EC 1.8.1.-, 1.8.1.9
   Selenite + 3 NADPH + 4 H+ <=> 3 H2O + 3 NADP + Selenide  (cytosol)
   Genes: sfu:Sfum_3874 or ffa:FFWV33_10370 or myv:G155_14230 or gva:HMPREF0424_0054

3. methaneselenol:NADP+ oxidoreductase, EC 1.8.1.9
   Methylselenic acid + 2 NADPH + 3 H+ <=> Methaneselenol + 2 H2O + 2 NADP  (cytosol)
   Genes: sfu:Sfum_3874 or ffa:FFWV33_10370 or myv:G155_14230 or gva:HMPREF0424_0054

4. 5-methyltetrahydropteroyltri-L-glutamate:L-selenohomocysteine Se-methyltransferase, EC 2.1.1.13, 2.1.1.14
   Selenohomocysteine + 5-Methyltetrahydropteroyltri-L-glutamate <=> Tetrahydropteroyltri-L-glutamate + Selenomethionine  (cytosol)
   Genes: gva:HMPREF0424_0934 or daa:AKL17_2636

Subsystem: Selenocompound metabolism